Pathway: Carbon metabolism - Pelagibacterium nitratireducens
KEGG pathway pnf01200
Organism: Pelagibacterium nitratireducens (Prokaryotes > Bacteria > Alphaproteobacteria > Pelagibacterium)
Derived from the reference map by orthology, which does not show that the pathway is active here.
Only part of this genome's gene assignments is listed here.
Class: Pathway map

Pentose phosphate pathway (Pentose phosphate cycle) (module M00004, complete in this genome):
1) beta-D-Glucose 6-phosphate => D-Glucono-1,5-lactone 6-phosphate. beta-D-Glucose 6-phosphate + NADP+ <=> D-Glucono-1,5-lactone 6-phosphate + NADPH + H+ (R02736, EC 1.1.1.363, 1.1.1.49). Catalysed by glucose-6-phosphate 1-dehydrogenase: zwf (V6617_16520). Alternatively: beta-D-Glucose 6-phosphate + NAD+ <=> D-Glucono-1,5-lactone 6-phosphate + NADH + H+ (R10907, EC 1.1.1.363). Catalysed by glucose-6-phosphate 1-dehydrogenase: zwf.
2) D-Glucono-1,5-lactone 6-phosphate => 6-Phospho-D-gluconate. D-Glucono-1,5-lactone 6-phosphate + H2O <=> 6-Phospho-D-gluconate (R02035, EC 3.1.1.31). Catalysed by 6-phosphogluconolactonase: pgl (V6617_16515).
3) 6-Phospho-D-gluconate => D-Ribulose 5-phosphate. 6-Phospho-D-gluconate + NADP+ <=> D-Ribulose 5-phosphate + CO2 + NADPH + H+ (R01528, EC 1.1.1.44). Catalysed by 6-phosphogluconate dehydrogenase: gndA (V6617_07840). Alternatively: 6-Phospho-D-gluconate + NAD+ <=> D-Ribulose 5-phosphate + CO2 + NADH + H+ (R10221, EC 1.1.1.343). Catalysed by 6-phosphogluconate dehydrogenase: gndA.
4) D-Ribulose 5-phosphate <=> D-Xylulose 5-phosphate (R01529, EC 5.1.3.1). Catalysed by ribulose-phosphate 3-epimerase: rpe (V6617_07730).
5) From the product of step 3: D-Ribulose 5-phosphate <=> D-Ribose 5-phosphate. D-Ribose 5-phosphate <=> D-Ribulose 5-phosphate (R01056, EC 5.3.1.6). Catalysed by ribose 5-phosphate isomerase A: rpiA (V6617_12400).
6) D-Ribose 5-phosphate + D-Xylulose 5-phosphate <=> Sedoheptulose 7-phosphate + D-Glyceraldehyde 3-phosphate. Sedoheptulose 7-phosphate + D-Glyceraldehyde 3-phosphate <=> D-Ribose 5-phosphate + D-Xylulose 5-phosphate (R01641, EC 2.2.1.1). Catalysed by transketolase: tkt (V6617_04550).
7) Sedoheptulose 7-phosphate + D-Glyceraldehyde 3-phosphate <=> D-Erythrose 4-phosphate + D-Fructose 6-phosphate (R08575, EC 2.2.1.2). Catalysed by transaldolase: fsa (V6617_14305).
8) D-Erythrose 4-phosphate + D-Xylulose 5-phosphate <=> D-Fructose 6-phosphate + D-Glyceraldehyde 3-phosphate. D-Fructose 6-phosphate + D-Glyceraldehyde 3-phosphate <=> D-Erythrose 4-phosphate + D-Xylulose 5-phosphate (R01067, EC 2.2.1.1). Catalysed by transketolase: tkt.
9) D-Fructose 6-phosphate <=> alpha-D-Glucose 6-phosphate. alpha-D-Glucose 6-phosphate <=> D-Fructose 6-phosphate (R13199, EC 5.3.1.9). Catalysed by glucose-6-phosphate isomerase: pgi (V6617_09760).
10) alpha-D-Glucose 6-phosphate <=> beta-D-Glucose 6-phosphate (R02739, EC 5.3.1.9). Catalysed by glucose-6-phosphate isomerase: pgi.

Citrate cycle, second carbon oxidation, 2-oxoglutarate => oxaloacetate (module M00011, complete in this genome):
1) 2-Oxoglutarate + Enzyme N6-(lipoyl)lysine => [Dihydrolipoyllysine-residue succinyltransferase] S-succinyldihydrolipoyllysine. Reaction R00621 then R03316 or R01700.
2) [Dihydrolipoyllysine-residue succinyltransferase] S-succinyldihydrolipoyllysine => Succinyl-CoA + Enzyme N6-(dihydrolipoyl)lysine. Succinyl-CoA + Enzyme N6-(dihydrolipoyl)lysine <=> CoA + [Dihydrolipoyllysine-residue succinyltransferase] S-succinyldihydrolipoyllysine (R02570, EC 2.3.1.61). Catalysed by 2-oxoglutarate dehydrogenase E2 component (dihydrolipoamide succinyltransferase): odhB (V6617_01125).
3) Enzyme N6-(dihydrolipoyl)lysine => Enzyme N6-(lipoyl)lysine. Enzyme N6-(dihydrolipoyl)lysine + NAD+ <=> Enzyme N6-(lipoyl)lysine + NADH + H+ (R07618, EC 1.8.1.4). Catalysed by dihydrolipoyl dehydrogenase: lpdA (V6617_01135), lpdA (V6617_10425).
4) Succinyl-CoA <=> Succinate. ATP + Succinate + CoA <=> ADP + Orthophosphate + Succinyl-CoA (R00405, EC 6.2.1.5). Catalysed by succinyl-CoA synthetase alpha subunit: sucD (V6617_01115); succinyl-CoA synthetase beta subunit: sucC (V6617_01110).
5) Succinate <=> Fumarate. Quinone + Succinate <=> Hydroquinone + Fumarate (R02164, EC 1.3.5.1). Catalysed by succinate dehydrogenase flavoprotein subunit: sdhA (V6617_01075); succinate dehydrogenase cytochrome b subunit: sdhC (V6617_01065); succinate dehydrogenase membrane anchor subunit: sdhD (V6617_01070).
6) Fumarate <=> (S)-Malate. (S)-Malate <=> Fumarate + H2O (R01082, EC 4.2.1.2). Catalysed by fumarate hydratase, class II: fumC (V6617_02775).
7) (S)-Malate <=> Oxaloacetate. (S)-Malate + NAD+ <=> Oxaloacetate + NADH + H+ (R00342, EC 1.1.1.37). Catalysed by malate dehydrogenase: mdh (V6617_01105).

Glycolysis, core module involving three-carbon compounds (module M00002, complete in this genome):
1) Glycerone phosphate <=> D-Glyceraldehyde 3-phosphate. D-Glyceraldehyde 3-phosphate <=> Glycerone phosphate (R01015, EC 5.3.1.1). Catalysed by triosephosphate isomerase (TIM): tpiA (V6617_10480).
2) D-Glyceraldehyde 3-phosphate <=> 3-Phospho-D-glyceroyl phosphate. D-Glyceraldehyde 3-phosphate + Orthophosphate + NAD+ <=> 3-Phospho-D-glyceroyl phosphate + NADH + H+ (R01061, EC 1.2.1.12). Catalysed by glyceraldehyde 3-phosphate dehydrogenase (phosphorylating): gap (V6617_04545).
3) 3-Phospho-D-glyceroyl phosphate <=> 3-Phospho-D-glycerate. Reaction R01512.
4) 3-Phospho-D-glycerate <=> 2-Phospho-D-glycerate. Reaction R01518.
5) 2-Phospho-D-glycerate <=> Phosphoenolpyruvate. 2-Phospho-D-glycerate <=> Phosphoenolpyruvate + H2O (R00658, EC 4.2.1.11). Catalysed by enolase 1/2/3: eno (V6617_10455).
6) Phosphoenolpyruvate => Pyruvate. ATP + Pyruvate <=> ADP + Phosphoenolpyruvate (R00200, EC 2.7.1.40). Catalysed by pyruvate kinase: pyk (V6617_04340).

Entner-Doudoroff pathway, glucose-6P => glyceraldehyde-3P + pyruvate (module M00008, complete in this genome):
1) beta-D-Glucose 6-phosphate => D-Glucono-1,5-lactone 6-phosphate. Reaction R02736 (zwf), as in step 1 of module M00004.
2) D-Glucono-1,5-lactone 6-phosphate => 6-Phospho-D-gluconate. Reaction R02035 (pgl), as in step 2 of module M00004.
3) 6-Phospho-D-gluconate => 2-Dehydro-3-deoxy-6-phospho-D-gluconate. 6-Phospho-D-gluconate <=> 2-Dehydro-3-deoxy-6-phospho-D-gluconate + H2O (R02036, EC 4.2.1.12). Catalysed by phosphogluconate dehydratase: edd (V6617_16510).
4) 2-Dehydro-3-deoxy-6-phospho-D-gluconate <=> D-Glyceraldehyde 3-phosphate + Pyruvate (R05605, EC 4.1.2.14). Catalysed by 2-dehydro-3-deoxyphosphogluconate aldolase / (4S)-4-hydroxy-2-oxoglutarate aldolase: eda (V6617_03865).

Glyoxylate cycle (module M00012, complete in this genome):
1) Acetyl-CoA + Oxaloacetate <=> Citrate. Citrate + CoA <=> Acetyl-CoA + H2O + Oxaloacetate (R00351, EC 2.3.3.1). Catalysed by citrate synthase: V6617_15910.
2) Citrate => cis-Aconitate. Citrate <=> cis-Aconitate + H2O (R01325, EC 4.2.1.3). Catalysed by aconitate hydratase A / 2-methylisocitrate dehydratase: acnA (V6617_00605).
3) cis-Aconitate => Isocitrate. Isocitrate <=> cis-Aconitate + H2O (R01900, EC 4.2.1.3). Catalysed by aconitate hydratase A / 2-methylisocitrate dehydratase: acnA.
4) Isocitrate => Glyoxylate. Isocitrate <=> Succinate + Glyoxylate (R00479, EC 4.1.3.1). Catalysed by isocitrate/methylisocitrate lyase: aceA (V6617_00185).
5) Acetyl-CoA + Glyoxylate => (S)-Malate. Reaction R00472 or R00473 then R10612.
6) (S)-Malate <=> Oxaloacetate. Reaction R00342 (mdh), as in step 7 of module M00011.

Reductive pentose phosphate cycle (Calvin cycle) (module M00165, partly present):
1) CO2 + D-Ribulose 1,5-bisphosphate => 3-Phospho-D-glycerate. Reaction R00024.
2) 3-Phospho-D-glycerate <=> 3-Phospho-D-glyceroyl phosphate. Reaction R01512.
3) 3-Phospho-D-glyceroyl phosphate <=> D-Glyceraldehyde 3-phosphate. Reaction R01061 (gap), as in step 2 of module M00002.
4) D-Glyceraldehyde 3-phosphate <=> Glycerone phosphate. Reaction R01015 (tpiA), as in step 1 of module M00002.
5) D-Glyceraldehyde 3-phosphate + Glycerone phosphate <=> D-Fructose 1,6-bisphosphate. D-Fructose 1,6-bisphosphate <=> Glycerone phosphate + D-Glyceraldehyde 3-phosphate (R01068, EC 4.1.2.13). Catalysed by fructose-bisphosphate aldolase, class I: V6617_04535.
6) D-Fructose 1,6-bisphosphate => D-Fructose 6-phosphate. D-Fructose 1,6-bisphosphate + H2O <=> D-Fructose 6-phosphate + Orthophosphate (R00762, EC 3.1.3.11). Catalysed by fructose-1,6-bisphosphatase II / sedoheptulose-1,7-bisphosphatase: glpX (V6617_11110).
7) D-Fructose 6-phosphate + D-Glyceraldehyde 3-phosphate <=> D-Erythrose 4-phosphate + D-Xylulose 5-phosphate. Reaction R01067 (tkt), as in step 8 of module M00004.
8) D-Erythrose 4-phosphate + Glycerone phosphate => Sedoheptulose 1,7-bisphosphate. Sedoheptulose 1,7-bisphosphate <=> Glycerone phosphate + D-Erythrose 4-phosphate (R01829, EC 4.1.2.13). Catalysed by fructose-bisphosphate aldolase, class I: V6617_04535.
9) From the product of step 7: D-Erythrose 4-phosphate + D-Fructose 6-phosphate <=> Sedoheptulose 7-phosphate + D-Glyceraldehyde 3-phosphate. Reaction R08575 (fsa), as in step 7 of module M00004.
10) From the product of step 8: Sedoheptulose 1,7-bisphosphate => Sedoheptulose 7-phosphate. Sedoheptulose 1,7-bisphosphate + H2O <=> Sedoheptulose 7-phosphate + Orthophosphate (R01845, EC 3.1.3.11, 3.1.3.37). Catalysed by fructose-1,6-bisphosphatase II / sedoheptulose-1,7-bisphosphatase: glpX.
11) Sedoheptulose 7-phosphate + D-Glyceraldehyde 3-phosphate <=> D-Ribose 5-phosphate + D-Xylulose 5-phosphate. Reaction R01641 (tkt), as in step 6 of module M00004.
12) D-Ribose 5-phosphate <=> D-Ribulose 5-phosphate. Reaction R01056 (rpiA), as in step 5 of module M00004.
13) From the product of step 11: D-Xylulose 5-phosphate <=> D-Ribulose 5-phosphate. Reaction R01529 (rpe), as in step 4 of module M00004.
14) D-Ribulose 5-phosphate => D-Ribulose 1,5-bisphosphate. Reaction R01523.

Glycine cleavage system (module M00621, partly present):
1) Glycine + Lipoylprotein <=> [Protein]-S8-aminomethyldihydrolipoyllysine + CO2 (R03425, EC 1.4.4.2). Catalysed by glycine cleavage system P protein (glycine dehydrogenase) subunit 1: gcvPA (V6617_13920).
2) [Protein]-S8-aminomethyldihydrolipoyllysine + Tetrahydrofolate <=> Dihydrolipoylprotein + 5,10-Methylenetetrahydrofolate + Ammonia (R04125, EC 2.1.2.10). Catalysed by glycine cleavage system T protein (aminomethyltransferase): gcvT (V6617_13930).
3) Dihydrolipoylprotein => Lipoylprotein. Dihydrolipoylprotein + NAD+ <=> Lipoylprotein + NADH + H+ (R03815, EC 1.8.1.4). Catalysed by dihydrolipoyl dehydrogenase: lpdA.
4) From the substrate of step 2: Glycine + Tetrahydrofolate => Ammonia + 5,10-Methylenetetrahydrofolate. Glycine + Tetrahydrofolate + NAD+ <=> 5,10-Methylenetetrahydrofolate + Ammonia + CO2 + NADH + H+ (R01221, EC 1.4.1.27). Catalysed by glycine cleavage system P protein (glycine dehydrogenase) subunit 1: gcvPA; dihydrolipoyl dehydrogenase: lpdA; glycine cleavage system T protein (aminomethyltransferase): gcvT; glycine cleavage system H protein: gcvH (V6617_13925).

Serine biosynthesis, glycerate-3P => serine (module M00020, partly present):
1) 3-Phospho-D-glycerate => 3-Phosphonooxypyruvate. 3-Phospho-D-glycerate + NAD+ <=> 3-Phosphonooxypyruvate + NADH + H+ (R01513, EC 1.1.1.95). Catalysed by D-3-phosphoglycerate dehydrogenase / 2-oxoglutarate reductase: serA (V6617_04725).
2) 3-Phosphonooxypyruvate => O-Phospho-L-serine. Reaction R04173.
3) O-Phospho-L-serine => L-Serine. O-Phospho-L-serine + H2O <=> L-Serine + Orthophosphate (R00582, EC 3.1.3.3). Catalysed by phosphoserine phosphatase: serB (V6617_07095).

Propanoyl-CoA metabolism, propanoyl-CoA => succinyl-CoA (module M00741, partly present):
1) Propanoyl-CoA => (S)-Methylmalonyl-CoA. Reaction R01859.
2) (S)-Methylmalonyl-CoA => (R)-Methylmalonyl-CoA. (R)-Methylmalonyl-CoA <=> (S)-Methylmalonyl-CoA (R02765, EC 5.1.99.1). Catalysed by methylmalonyl-CoA/ethylmalonyl-CoA epimerase: mce (V6617_05675).
3) (R)-Methylmalonyl-CoA <=> Succinyl-CoA (R00833, EC 5.4.99.2). Catalysed by methylmalonyl-CoA mutase: scpA (V6617_05670).

Further reactions:
- Acetyl-CoA => Malonyl-CoA. ATP + Acetyl-CoA + HCO3- <=> ADP + Orthophosphate + Malonyl-CoA (R00742, EC 6.4.1.2). Catalysed by acetyl-CoA carboxylase, biotin carboxylase subunit: accC (V6617_09205); acetyl-CoA carboxylase carboxyl transferase subunit beta: accD (V6617_17765); acetyl-CoA carboxylase biotin carboxyl carrier protein: accB (V6617_09210).
- (2S)-Ethylmalonyl-CoA <=> (2R)-Ethylmalonyl-CoA (R09979, EC 5.1.99.1). Catalysed by methylmalonyl-CoA/ethylmalonyl-CoA epimerase: mce.
- Pyruvate => Oxaloacetate. ATP + Pyruvate + HCO3- <=> ADP + Orthophosphate + Oxaloacetate (R00344, EC 6.4.1.1). Catalysed by pyruvate carboxylase: pyc (V6617_02730).
- Glycine => L-Serine. 5,10-Methylenetetrahydrofolate + Glycine + H2O <=> Tetrahydrofolate + L-Serine (R00945, EC 2.1.2.1). Catalysed by glycine hydroxymethyltransferase: glyA (V6617_11300).
- Acetate => Acetyl-CoA. ATP + Acetate + CoA <=> AMP + Diphosphate + Acetyl-CoA (R00235, EC 6.2.1.1). Catalysed by acetyl-CoA synthetase: acs (V6617_07235), acs (V6617_08315).
- 10-Formyltetrahydrofolate => 5,10-Methenyltetrahydrofolate. 5,10-Methenyltetrahydrofolate + H2O <=> 10-Formyltetrahydrofolate + H+ (R01655, EC 3.5.4.9). Catalysed by methylenetetrahydrofolate dehydrogenase (NADP+) / methenyltetrahydrofolate cyclohydrolase: folD (V6617_05290).
- 5,10-Methenyltetrahydrofolate => 5,10-Methylenetetrahydrofolate. 5,10-Methylenetetrahydrofolate + NADP+ <=> 5,10-Methenyltetrahydrofolate + NADPH (R01220, EC 1.5.1.5). Catalysed by methylenetetrahydrofolate dehydrogenase (NADP+) / methenyltetrahydrofolate cyclohydrolase: folD.
- 5,10-Methylenetetrahydrofolate => 5-Methyltetrahydrofolate. 5-Methyltetrahydrofolate + NAD+ <=> 5,10-Methylenetetrahydrofolate + NADH + H+ (R07168, EC 1.5.1.54). Catalysed by methylenetetrahydrofolate reductase (NADH): metF (V6617_06745).
- Citrate <=> Isocitrate (R01324, EC 4.2.1.3). Catalysed by aconitate hydratase A / 2-methylisocitrate dehydratase: acnA.
- L-Serine => O-Acetyl-L-serine. L-Serine + Acetyl-CoA <=> O-Acetyl-L-serine + CoA (R00586, EC 2.3.1.30). Catalysed by serine O-acetyltransferase: cysE (V6617_07865).
- (Z)-But-2-ene-1,2,3-tricarboxylate <=> (2S,3R)-3-Hydroxybutane-1,2,3-tricarboxylate. (2S,3R)-3-Hydroxybutane-1,2,3-tricarboxylate <=> (Z)-But-2-ene-1,2,3-tricarboxylate + H2O (R04425, EC 4.2.1.99). Catalysed by aconitate hydratase A / 2-methylisocitrate dehydratase: acnA.
- Pyruvate => Acetyl-CoA. Pyruvate + CoA + NAD+ <=> Acetyl-CoA + CO2 + NADH + H+ (R00209, EC 1.2.1.104). Catalysed by pyruvate dehydrogenase E1 component subunit alpha: pdhA (V6617_10445); dihydrolipoyl dehydrogenase: lpdA.
- 2-Oxoglutarate => Succinyl-CoA. 2-Oxoglutarate + CoA + NAD+ <=> Succinyl-CoA + CO2 + NADH + H+ (R08549, EC 1.2.1.105). Catalysed by dihydrolipoyl dehydrogenase: lpdA; 2-oxoglutarate dehydrogenase E2 component (dihydrolipoamide succinyltransferase): odhB.
- alpha-D-Glucose 6-phosphate <=> beta-D-Fructose 6-phosphate (R02740, EC 5.3.1.9). Catalysed by glucose-6-phosphate isomerase: pgi.
- L-Serine => Ammonia + Pyruvate. L-Serine <=> Pyruvate + Ammonia (R00220, EC 4.3.1.19). Catalysed by threonine dehydratase: ilvA (V6617_13065), eutB (V6617_15335).
- Formaldehyde => Formate. S-(Hydroxymethyl)glutathione + NAD+ <=> S-Formylglutathione + NADH + H+ (R06983, EC 1.1.1.284). Catalysed by S-(hydroxymethyl)glutathione dehydrogenase / alcohol dehydrogenase: V6617_08015.

Modules complete in this genome:
- Cysteine biosynthesis, serine => cysteine (M00021)
- Citrate cycle, first carbon oxidation, oxaloacetate => 2-oxoglutarate (M00010)
- Citrate cycle, second carbon oxidation, 2-oxoglutarate => oxaloacetate (M00011)
- Glyoxylate cycle (M00012)
- Glycolysis, core module involving three-carbon compounds (M00002)
- Pentose phosphate pathway (Pentose phosphate cycle) (M00004)
- Pentose phosphate pathway, oxidative phase, glucose-6P => ribulose-5P (M00006)
- Pentose phosphate pathway, non-oxidative phase, fructose-6P => ribose-5P (M00007)
- Entner-Doudoroff pathway, glucose-6P => glyceraldehyde-3P + pyruvate (M00008)
